A KEGG organism pathway
Organism: Salmonella enterica subsp. enterica serovar Heidelberg SL476 (Prokaryotes > Bacteria > Enterobacteria > Salmonella)
Genes are placed on KEGG's reference pathway by orthology. The organism may not use every step.

Reaction sequence 1
1. D-Galactose <=> alpha-D-Galactose (R10619, EC 5.1.3.3). Catalysed by aldose 1-epimerase: galM (SeHA_C0900), SeHA_C4343.
2. alpha-D-Galactose => alpha-D-Galactose 1-phosphate. ATP + alpha-D-Galactose <=> ADP + alpha-D-Galactose 1-phosphate (R01092, EC 2.7.1.6). Catalysed by galactokinase: galK (SeHA_C0901).
3. alpha-D-Galactose 1-phosphate + UDP-glucose <=> UDP-alpha-D-galactose + D-Glucose 1-phosphate. UDP-glucose + alpha-D-Galactose 1-phosphate <=> D-Glucose 1-phosphate + UDP-alpha-D-galactose (R00955, EC 2.7.7.12). Catalysed by UDPglucose--hexose-1-phosphate uridylyltransferase: galT (SeHA_C0902).
4. UDP-alpha-D-galactose <=> UDP-glucose. UDP-glucose <=> UDP-alpha-D-galactose (R00291, EC 5.1.3.2). Catalysed by UDP-glucose 4-epimerase: galE (SeHA_C0903).

Reaction sequence 2
1. D-Galactonate => 2-Dehydro-3-deoxy-D-galactonate. D-Galactonate <=> 2-Dehydro-3-deoxy-D-galactonate + H2O (R03033, EC 4.2.1.6). Catalysed by galactonate dehydratase: SeHA_C4161, SeHA_C2513.
2. 2-Dehydro-3-deoxy-D-galactonate => 2-Dehydro-3-deoxy-6-phospho-D-galactonate. ATP + 2-Dehydro-3-deoxy-D-galactonate <=> ADP + 2-Dehydro-3-deoxy-6-phospho-D-galactonate (R03387, EC 2.7.1.58). Catalysed by 2-dehydro-3-deoxygalactonokinase: SeHA_C4163.
3. 2-Dehydro-3-deoxy-6-phospho-D-galactonate => D-Glyceraldehyde 3-phosphate. 2-Dehydro-3-deoxy-6-phospho-D-galactonate <=> Pyruvate + D-Glyceraldehyde 3-phosphate (R01064, EC 4.1.2.21). Catalysed by 2-dehydro-3-deoxyphosphogalactonate aldolase: SeHA_C4162.
4. D-Glyceraldehyde 3-phosphate => 3-Phospho-D-glyceroyl phosphate. D-Glyceraldehyde 3-phosphate + Orthophosphate + NAD+ <=> 3-Phospho-D-glyceroyl phosphate + NADH + H+ (R01061, EC 1.2.1.12). Catalysed by glyceraldehyde 3-phosphate dehydrogenase (phosphorylating): gapA (SeHA_C1417).
5. 3-Phospho-D-glyceroyl phosphate => 3-Phospho-D-glycerate. ATP + 3-Phospho-D-glycerate <=> ADP + 3-Phospho-D-glyceroyl phosphate (R01512, EC 2.7.2.3). Catalysed by phosphoglycerate kinase: pgk (SeHA_C3306).

Further reactions
UDP-alpha-D-galactose <=> UDP-alpha-D-galactofuranose (R00505, EC 5.4.99.9). Catalysed by UDP-galactopyranose mutase: glf (SeHA_C0842).
D-Tagatose 6-phosphate <=> D-Tagatose 1,6-bisphosphate. D-Tagatose 6-phosphate + ATP <=> D-Tagatose 1,6-bisphosphate + ADP (R03236, EC 2.7.1.11). Catalysed by 6-phosphofructokinase 1: pfkA (SeHA_C4393); 6-phosphofructokinase 2: pfkB (SeHA_C1455).
D-Tagatose 1,6-bisphosphate <=> Glycerone phosphate + D-Glyceraldehyde 3-phosphate (R01069, EC 4.1.2.40). Catalysed by tagatose 1,6-diphosphate aldolase GatY/KbaY: SeHA_C3551; D-tagatose-1,6-bisphosphate aldolase subunit GatZ/KbaZ: SeHA_C3552.
D-Tagatose 6-phosphate <=> D-Tagatose 1,6-bisphosphate. CTP + D-Tagatose 6-phosphate <=> CDP + D-Tagatose 1,6-bisphosphate (R03237, EC 2.7.1.11). Catalysed by 6-phosphofructokinase 1: pfkA; 6-phosphofructokinase 2: pfkB.
D-Tagatose 6-phosphate <=> D-Tagatose 1,6-bisphosphate. UTP + D-Tagatose 6-phosphate <=> UDP + D-Tagatose 1,6-bisphosphate (R03238, EC 2.7.1.11). Catalysed by 6-phosphofructokinase 1: pfkA; 6-phosphofructokinase 2: pfkB.
D-Tagatose 6-phosphate <=> D-Tagatose 1,6-bisphosphate. ITP + D-Tagatose 6-phosphate <=> IDP + D-Tagatose 1,6-bisphosphate (R03239, EC 2.7.1.11). Catalysed by 6-phosphofructokinase 1: pfkA; 6-phosphofructokinase 2: pfkB.
Galactitol => Galactitol 1-phosphate. Galactitol + Protein N(pi)-phospho-L-histidine <=> Galactitol 1-phosphate + Protein histidine (R05570, EC 2.7.1.200). Catalysed by galactitol PTS system EIIA component: SeHA_C3262, SeHA_C3553, SeHA_C4115, SeHA_C1794, SeHA_C3257; galactitol PTS system EIIB component: SeHA_C3261, SeHA_C4114, SeHA_C1791, SeHA_C3554; galactitol PTS system EIIC component: SeHA_C4113, SeHA_C3260, SeHA_C1792, SeHA_C3255, SeHA_C3555.
Galactitol 1-phosphate => D-Tagatose 6-phosphate. Galactitol 1-phosphate + NAD+ <=> D-Tagatose 6-phosphate + NADH + H+ (R05571, EC 1.1.1.251). Catalysed by galactitol-1-phosphate 5-dehydrogenase: SeHA_C3556.
alpha-D-Glucose <=> alpha-D-Glucose 6-phosphate. ATP + alpha-D-Glucose <=> ADP + alpha-D-Glucose 6-phosphate (R01786, EC 2.7.1.2). Catalysed by glucokinase: glk (SeHA_C2661).
alpha-D-Galactosyl-(1->3)-1D-myo-inositol <=> D-Galactose + myo-Inositol. alpha-D-Galactosyl-(1->3)-1D-myo-inositol + H2O <=> myo-Inositol + D-Galactose (R01194, EC 3.2.1.22). Catalysed by alpha-galactosidase: SeHA_C4644.
Raffinose => Sucrose. Raffinose + H2O <=> D-Galactose + Sucrose (R01103, EC 3.2.1.22). Catalysed by alpha-galactosidase: SeHA_C4644.
Sucrose => D-Glucose + D-Fructose. Sucrose + H2O <=> D-Fructose + D-Glucose (R00801, EC 3.2.1.20). Catalysed by alpha-glucosidase: SeHA_C0501.
Melibiose => D-Galactose + D-Glucose. Melibiose + H2O <=> D-Galactose + D-Glucose (R01101, EC 3.2.1.22). Catalysed by alpha-galactosidase: SeHA_C4644.
Stachyose => D-Galactose + Raffinose. Stachyose + H2O <=> Raffinose + D-Galactose (R03634, EC 3.2.1.22). Catalysed by alpha-galactosidase: SeHA_C4644.
D-Gal alpha 1->6D-Gal alpha 1->6D-Glucose => Melibiose + D-Galactose. D-Gal alpha 1->6D-Gal alpha 1->6D-Glucose + H2O <=> D-Galactose + Melibiose (R05549, EC 3.2.1.22). Catalysed by alpha-galactosidase: SeHA_C4644.
D-Glucose 1-phosphate <=> UDP-glucose. UTP + D-Glucose 1-phosphate <=> Diphosphate + UDP-glucose (R00289, EC 2.7.7.9). Catalysed by UTP--glucose-1-phosphate uridylyltransferase: galU (SeHA_C1942), galF (SeHA_C2324).
D-Glucose 1-phosphate <=> alpha-D-Glucose 6-phosphate (R00959, EC 5.4.2.2). Catalysed by phosphoglucomutase: pgm (SeHA_C0819).
3-beta-D-Galactosyl-sn-glycerol <=> Glycerol + D-Galactose. 3-beta-D-Galactosyl-sn-glycerol + H2O <=> D-Galactose + Glycerol (R01104, EC 3.2.1.22). Catalysed by alpha-galactosidase: SeHA_C4644.
Epimelibiose <=> D-Mannose + D-Galactose. Epimelibiose + H2O <=> D-Mannose + D-Galactose (R01329, EC 3.2.1.22). Catalysed by alpha-galactosidase: SeHA_C4644.
Melibiitol <=> D-Sorbitol + D-Galactose. Melibiitol + H2O <=> D-Sorbitol + D-Galactose (R02926, EC 3.2.1.22). Catalysed by alpha-galactosidase: SeHA_C4644.

This pathway is Galactose metabolism - Salmonella enterica subsp. enterica serovar Heidelberg SL476.
KEGG pathway seh00052
Class: Metabolism > Carbohydrate metabolism

Modules complete in this genome
Galactonate degradation, De Ley-Doudoroff pathway, galactonate => glycerate-3P (M00552)
Galactose degradation, Leloir pathway, galactose => alpha-D-glucose-1P (M00632)
UDP-Gal biosynthesis, Gal => UDP-Gal (M00554)
UDP-Galf biosynthesis, UDP-Glc => UDP-Galf (M01004)
